Nitrogen metabolism in Microvirga massiliensis JC119
Subsystem of EMBL GEMs Microvirga massiliensis JC119, a genome-scale metabolic model of Microvirga massiliensis JC119. It holds 9 reactions and 14 genes.
The model file names no subsystems; reactions are grouped by the subsystem or pathway that their identifiers have in BiGG, VMH, KEGG or MetaCyc, so a group may be only a fragment of its pathway.

1. Allantoinase (ALLTN), EC 3.5.2.5
   Allantoin + H2O => Allantoate + H+  (cytosol)
   Genes: WP_046866441.1 or WP_046867002.1 or WP_046869476.1

2. Carbamate kinase (CBMKr), EC 2.7.2.2
   ATP + CO2 + Ammonium <=> ADP + Carbamoyl phosphate + 2 H+  (cytosol)
   Genes: WP_046868476.1

3. GLYCL 2 (GLYCL_2), EC 2.1.2.10
   CO2 + 5,10-Methylenetetrahydrofolate + NADH + Ammonium => Glycine + NAD+ + 5,6,7,8-Tetrahydrofolate  (cytosol)
   Genes: WP_046866475.1

4. Carboxylic acid dissociation (H2CO3D)
   CO2 + H2O <=> Carbonic acid  (cytosol)
   Genes: WP_046861748.1

5. Nitrate reductase (Ubiquinol-8) (NO3R1bpp)
   Ubiquinol-8 [cytosol] + Nitrate [periplasm] => Ubiquinone-8 [cytosol] + H2O [periplasm] + Nitrite [periplasm]
   Genes: (WP_046868566.1 and WP_046868567.1 and WP_046868568.1) or (WP_046862880.1 and WP_046868566.1 and WP_046868567.1 and WP_046868568.1 and WP_082145245.1)

6. Nitrate reductase (Menaquinol-8) (periplasm) (NO3R2bpp), EC 1.7.99.4
   Menaquinol 8 [cytosol] + Nitrate [periplasm] => Menaquinone 8 [cytosol] + H2O [periplasm] + Nitrite [periplasm]
   Genes: WP_046868566.1 and WP_046868567.1 and WP_046868568.1

7. Nitric oxide dioxygenase (NODOy), EC 1.14.12.17
   NADPH + 2 Nitric oxide + 2 O2 => H+ + NADP+ + 2 Nitrate  (cytosol)
   Genes: WP_046862463.1

8. Nitrate reductase (Cytochrome c) periplasmic (NO3R3pp)
   4 H+ [cytosol] + Nitrate [cytosol] + 2 Ferrocytochrome C [cytosol] => H2O [cytosol] + Nitrite [cytosol] + 2 H+ [periplasm] + 2 Ferricytochrome c [cytosol]

9. Ureidoglycolate hydrolase (UGLYCH), EC 3.5.3.19
   2 H+ + H2O + (-)-Ureidoglycolate => CO2 + Glyoxylate + 2 Ammonium  (cytosol)
   Genes: WP_046861836.1 or WP_046868478.1

Genes: WP_046866441.1, WP_046867002.1, WP_046869476.1, WP_046868476.1, WP_046866475.1, WP_046861748.1, WP_046868566.1, WP_046868567.1, WP_046868568.1, WP_046862880.1, WP_082145245.1, WP_046862463.1, WP_046861836.1, WP_046868478.1